# Pentose phosphate pathway - Clostridium beijerinckii ATCC 35702
KEGG pathway cbz00030
Organism: Clostridium beijerinckii ATCC 35702 (Prokaryotes > Bacteria > Clostridia > Clostridium)
Derived from the reference map by orthology, which does not show that the pathway is active here.
Class: Metabolism > Carbohydrate metabolism

Pentose phosphate pathway, non-oxidative phase, fructose-6P => ribose-5P (module M00007, complete in this genome)
Step 1: D-Fructose 6-phosphate + D-Glyceraldehyde 3-phosphate <=> D-Erythrose 4-phosphate + D-Xylulose 5-phosphate (R01067, EC 2.2.1.1). Catalysed by transketolase: Cbs_0224, Cbs_0225, Cbs_0532, Cbs_0545, Cbs_0546, Cbs_2387, Cbs_4453, Cbs_4644, Cbs_4870, Cbs_4871.
Step 2: D-Erythrose 4-phosphate + D-Fructose 6-phosphate <=> Sedoheptulose 7-phosphate + D-Glyceraldehyde 3-phosphate. Sedoheptulose 7-phosphate + D-Glyceraldehyde 3-phosphate <=> D-Erythrose 4-phosphate + D-Fructose 6-phosphate (R08575, EC 2.2.1.2). Catalysed by transaldolase: Cbs_2386, Cbs_2742, Cbs_4454, Cbs_4645.
Step 3: Sedoheptulose 7-phosphate + D-Glyceraldehyde 3-phosphate <=> D-Ribose 5-phosphate + D-Xylulose 5-phosphate (R01641, EC 2.2.1.1). Catalysed by transketolase: Cbs_0224, Cbs_0225, Cbs_0532, Cbs_0545, Cbs_0546, Cbs_2387, Cbs_4453, Cbs_4644, Cbs_4870, Cbs_4871.
Step 4: D-Xylulose 5-phosphate <=> D-Ribulose 5-phosphate. D-Ribulose 5-phosphate <=> D-Xylulose 5-phosphate (R01529, EC 5.1.3.1). Catalysed by ribulose-phosphate 3-epimerase: Cbs_0226, Cbs_0529, Cbs_0547, Cbs_1153.
Step 5: D-Ribulose 5-phosphate <=> D-Ribose 5-phosphate. D-Ribose 5-phosphate <=> D-Ribulose 5-phosphate (R01056, EC 5.3.1.6). Catalysed by ribose 5-phosphate isomerase A: Cbs_0761, Cbs_2367; ribose 5-phosphate isomerase B: Cbs_0227, Cbs_0407, Cbs_0548.

Formaldehyde assimilation, ribulose monophosphate pathway (module M00345, complete in this genome)
Step 1: D-Ribulose 5-phosphate + Formaldehyde <=> D-arabino-Hex-3-ulose 6-phosphate (R05338, EC 4.1.2.43). Catalysed by 3-hexulose-6-phosphate synthase: Cbs_4647.
Step 2: D-arabino-Hex-3-ulose 6-phosphate <=> D-Fructose 6-phosphate (R05339, EC 5.3.1.27). Catalysed by 6-phospho-3-hexuloisomerase: Cbs_0530, Cbs_4646.
Step 3: D-Fructose 6-phosphate => D-Fructose 1,6-bisphosphate. ATP + D-Fructose 6-phosphate <=> ADP + D-Fructose 1,6-bisphosphate (R00756, EC 2.7.1.11). Catalysed by 6-phosphofructokinase 1: Cbs_4852; ATP-dependent phosphofructokinase / diphosphate-dependent phosphofructokinase: Cbs_0584, Cbs_0998.
Step 4: D-Fructose 1,6-bisphosphate <=> D-Glyceraldehyde 3-phosphate. D-Fructose 1,6-bisphosphate <=> Glycerone phosphate + D-Glyceraldehyde 3-phosphate (R01068, EC 4.1.2.13). Catalysed by fructose-bisphosphate aldolase, class I: Cbs_3039; fructose-bisphosphate aldolase, class II: Cbs_1903, Cbs_4551.

Pentose phosphate pathway (Pentose phosphate cycle) (module M00004, partly present)
Step 1: beta-D-Glucose 6-phosphate => D-Glucono-1,5-lactone 6-phosphate. Reaction R02736 or R10907. No gene is listed for this step.
Step 2: D-Glucono-1,5-lactone 6-phosphate => 6-Phospho-D-gluconate. D-Glucono-1,5-lactone 6-phosphate + H2O <=> 6-Phospho-D-gluconate (R02035, EC 3.1.1.31). Catalysed by 6-phosphogluconolactonase: Cbs_1278.
Step 3: 6-Phospho-D-gluconate => D-Ribulose 5-phosphate. 6-Phospho-D-gluconate + NADP+ <=> D-Ribulose 5-phosphate + CO2 + NADPH + H+ (R01528, EC 1.1.1.44). Catalysed by 6-phosphogluconate dehydrogenase: Cbs_2192. Alternatively: 6-Phospho-D-gluconate + NAD+ <=> D-Ribulose 5-phosphate + CO2 + NADH + H+ (R10221, EC 1.1.1.343). Catalysed by 6-phosphogluconate dehydrogenase: Cbs_2192.
Step 4: D-Ribulose 5-phosphate <=> D-Xylulose 5-phosphate. Reaction R01529 (Cbs_0226, Cbs_0529, Cbs_0547, Cbs_1153), as in step 4 of module M00007.
Step 5: From the product of step 3: D-Ribulose 5-phosphate <=> D-Ribose 5-phosphate. Reaction R01056 (Cbs_0761, Cbs_2367, Cbs_0227, Cbs_0407, Cbs_0548), as in step 5 of module M00007.
Step 6: D-Ribose 5-phosphate + D-Xylulose 5-phosphate <=> Sedoheptulose 7-phosphate + D-Glyceraldehyde 3-phosphate. Reaction R01641 (Cbs_0224, Cbs_0225, Cbs_0532, Cbs_0545, Cbs_0546, Cbs_2387, Cbs_4453, Cbs_4644, Cbs_4870, Cbs_4871), as in step 3 of module M00007.
Step 7: Sedoheptulose 7-phosphate + D-Glyceraldehyde 3-phosphate <=> D-Erythrose 4-phosphate + D-Fructose 6-phosphate. Reaction R08575 (Cbs_2386, Cbs_2742, Cbs_4454, Cbs_4645), as in step 2 of module M00007.
Step 8: D-Erythrose 4-phosphate + D-Xylulose 5-phosphate <=> D-Fructose 6-phosphate + D-Glyceraldehyde 3-phosphate. Reaction R01067 (Cbs_0224, Cbs_0225, Cbs_0532, Cbs_0545, Cbs_0546, Cbs_2387, Cbs_4453, Cbs_4644, Cbs_4870, Cbs_4871), as in step 1 of module M00007.
Step 9: D-Fructose 6-phosphate <=> alpha-D-Glucose 6-phosphate. alpha-D-Glucose 6-phosphate <=> D-Fructose 6-phosphate (R13199, EC 5.3.1.9). Catalysed by glucose-6-phosphate isomerase: pgi (Cbs_0341).
Step 10: alpha-D-Glucose 6-phosphate <=> beta-D-Glucose 6-phosphate (R02739, EC 5.3.1.9). Catalysed by glucose-6-phosphate isomerase: pgi.

Further reactions
* 2-Dehydro-3-deoxy-6-phospho-D-gluconate <=> D-Glyceraldehyde 3-phosphate + Pyruvate (R05605, EC 4.1.2.14). Catalysed by 2-dehydro-3-deoxyphosphogluconate aldolase / (4S)-4-hydroxy-2-oxoglutarate aldolase: Cbs_0462, Cbs_1836, Cbs_2201.
* D-Ribose 5-phosphate <=> 5-Phospho-alpha-D-ribose 1-diphosphate. ATP + D-Ribose 5-phosphate <=> AMP + 5-Phospho-alpha-D-ribose 1-diphosphate (R01049, EC 2.7.6.1). Catalysed by ribose-phosphate pyrophosphokinase: Cbs_0082, Cbs_2076, Cbs_2432.
* 2-Dehydro-3-deoxy-D-gluconate => 2-Dehydro-3-deoxy-6-phospho-D-gluconate. ATP + 2-Dehydro-3-deoxy-D-gluconate <=> ADP + 2-Dehydro-3-deoxy-6-phospho-D-gluconate (R01541, EC 2.7.1.45). Catalysed by 2-dehydro-3-deoxygluconokinase: Cbs_0461, Cbs_1837, Cbs_4648.
* D-Glyceraldehyde 3-phosphate => 3-Phospho-D-glycerate. D-Glyceraldehyde 3-phosphate + NADP+ + H2O <=> 3-Phospho-D-glycerate + NADPH + H+ (R01058, EC 1.2.1.9). Catalysed by glyceraldehyde-3-phosphate dehydrogenase (NADP+): Cbs_2282, Cbs_2572.
* D-Fructose 6-phosphate <=> D-Fructose 1,6-bisphosphate. Diphosphate + D-Fructose 6-phosphate <=> Orthophosphate + D-Fructose 1,6-bisphosphate (R00764, EC 2.7.1.90). Catalysed by ATP-dependent phosphofructokinase / diphosphate-dependent phosphofructokinase: Cbs_0584, Cbs_0998.
* D-Fructose 1,6-bisphosphate => D-Fructose 6-phosphate. D-Fructose 1,6-bisphosphate + H2O <=> D-Fructose 6-phosphate + Orthophosphate (R00762, EC 3.1.3.11). Catalysed by fructose-1,6-bisphosphatase III: Cbs_2467, Cbs_4541.
* alpha-D-Glucose 6-phosphate <=> beta-D-Fructose 6-phosphate (R02740, EC 5.3.1.9). Catalysed by glucose-6-phosphate isomerase: pgi.
* D-Ribose <=> D-Ribose 5-phosphate. ATP + D-Ribose <=> ADP + D-Ribose 5-phosphate (R01051, EC 2.7.1.15). Catalysed by ribokinase: Cbs_4076.
* alpha-D-Ribose 1-phosphate <=> D-Ribose 5-phosphate (R01057, EC 5.4.2.2, 5.4.2.7). Catalysed by phosphoglucomutase: Cbs_0983; phosphopentomutase: Cbs_3127.
* 2-Deoxy-D-ribose 1-phosphate <=> 2-Deoxy-D-ribose 5-phosphate (R02749, EC 5.4.2.7). Catalysed by phosphopentomutase: Cbs_3127.
* 2-Deoxy-D-ribose 5-phosphate <=> D-Glyceraldehyde 3-phosphate. 2-Deoxy-D-ribose 5-phosphate <=> D-Glyceraldehyde 3-phosphate + Acetaldehyde (R01066, EC 4.1.2.4). Catalysed by deoxyribose-phosphate aldolase: Cbs_0748, Cbs_3120, Cbs_4143.
* Deoxyribose <=> 2-Deoxy-D-ribose 5-phosphate. 2-Deoxy-D-ribose 5-phosphate + ADP <=> Deoxyribose + ATP (R02750, EC 2.7.1.15). Catalysed by ribokinase: Cbs_4076.
* 2-Amino-2-deoxy-D-gluconate => D-Glucosaminate-6-phosphate. 2-Amino-2-deoxy-D-gluconate + Protein N(pi)-phospho-L-histidine <=> D-Glucosaminate-6-phosphate + Protein histidine (R10407, EC 2.7.1.203). Catalysed by D-glucosaminate PTS system EIIC component: Cbs_2195; D-glucosaminate PTS system EIID component: Cbs_2196.

Modules complete in this genome
* Glucuronate degradation, glucuronate => pyruvate + glyceraldehyde-3P (M00061)
* Formaldehyde assimilation, ribulose monophosphate pathway (M00345)
* PRPP biosynthesis, ribose-5P => PRPP (M00005)
* Pentose phosphate pathway, non-oxidative phase, fructose-6P => ribose-5P (M00007)
* Galacturonate degradation, bacteria, galacturonate => pyruvate + glyceraldehyde-3P (M00631)
* Pentose phosphate pathway, archaea, fructose-6P => ribose-5P (M00580)
